Peptidoglycan biosynthesis in Rhodospirillum photometricum DSM 122
Subsystem of Path2Models BMID000000140490, a genome-scale metabolic model of Rhodospirillum photometricum DSM 122. It holds 14 reactions and 11 genes.
The model assigns no subsystems; reactions are grouped by the KEGG pathway of their KEGG reaction, so a group may be only a fragment of its pathway. Arrows are two-way because the pipeline did not curate directions.

- H(+) + UDP-N-acetylmuramoyl-L-alanyl-D-glutamyl-6-carboxy-L-lysyl-D-alanyl-D-alanine + ADP + phosphate <=> UDP-N-acetylmuramoyl-L-alanyl-D-gamma-glutamyl-meso-2,6-diaminoheptanedioate(4-) + ATP + D-alanyl-D-alanine in the intracellular. UDP-N-acetylmuramoyl-L-alanyl-D-glutamyl-meso-2,6-diaminoheptanedioate:D-alanyl-D-alanine ligase(ADP-forming) (EC 6.3.2.10, 6.3.2.15), encoded by RSPPHO_02664. KEGG R04617.
- H(+) + D-alanyl-D-alanine + ADP + phosphate <=> 2 D-alanine zwitterion + ATP in the intracellular. D-alanine:D-alanine ligase (ADP-forming) (EC 6.3.2.4), encoded by RSPPHO_02657. KEGG R01150.
- H(+) + ADP + UDP-N-acetyl-alpha-D-muramoyl-L-alanyl-gamma-D-glutamyl-L-lysyl-D-alanyl-D-alanine + phosphate <=> ATP + D-alanyl-D-alanine + UDP-N-acetylmuramoyl-L-alanyl-D-gamma-glutamyl-L-lysine(3-) in the intracellular. UDP-N-acetylmuramoyl-L-alanyl-D-glutamyl-L-lysine:alanyl-D-alanine ligase (ADP-forming) (EC 6.3.2.10), encoded by RSPPHO_02664. KEGG R04573.
- H(+) + UDP-N-acetylmuramoyl-L-alanyl-D-gamma-glutamyl-meso-2,6-diaminoheptanedioate(4-) + ADP + phosphate <=> ATP + meso-2,6-diaminopimelic acid dizwitterion + UDP-N-acetylmuramoyl-L-alanyl-D-glutamate(4-) in the intracellular. UDP-N-acetylmuramoyl-L-alanyl-D-glutamate:(L)-meso-2,6-diaminoheptanedioate gamma-ligase (ADP-forming) (EC 6.3.2.13), encoded by RSPPHO_02666. KEGG R02788.
- H(+) + ADP + phosphate + UDP-N-acetylmuramoyl-L-alanyl-D-glutamate(4-) <=> UDP-N-acetylmuramoyl-L-alaninate(3-) + ATP + D-glutamate in the intracellular. UDP-N-acetylmuramoyl-L-alanine:D-glutamate ligase(ADP-forming) (EC 6.3.2.9), encoded by RSPPHO_02662. KEGG R02783.
- H(+) + UDP-N-acetylmuramoyl-L-alaninate(3-) + ADP + phosphate <=> ATP + L-alanine zwitterion + UDP-N-acetyl-alpha-D-muramate in the intracellular. UDP-N-acetylmuramate:L-alanine ligase (ADP-forming) (EC 6.3.2.8), encoded by RSPPHO_02659. KEGG R03193.
- H(+) + NADH(2-) + UDP-N-acetyl-3-O-(1-carboxylatovinyl)-alpha-D-glucosamine <=> UDP-N-acetyl-alpha-D-muramate + NAD(+) in the intracellular. UDP-N-acetylmuramate:NADP+ oxidoreductase (EC 1.1.1.158), encoded by RSPPHO_02658. KEGG R03191.
- H(+) + UDP-N-acetyl-3-O-(1-carboxylatovinyl)-alpha-D-glucosamine + NADPH <=> NADP(+) + UDP-N-acetyl-alpha-D-muramate in the intracellular. UDP-N-acetylmuramate:NADP+ oxidoreductase (EC 1.1.1.158), encoded by RSPPHO_02658. KEGG R03192.
- H2O + Undecaprenyl diphosphate <=> H(+) + ditrans,octacis-undecaprenyl phosphate + phosphate in the intracellular. undecaprenyl-diphosphate phosphohydrolase (EC 3.6.1.27), encoded by RSPPHO_00469 or RSPPHO_01861. KEGG R05627.
- undecaprenyldiphosphonato-N-acetylmuramoyl-L-alanyl-D-gamma-glutamyl-L-lysyl-D-alanyl-D-alanine + UMP(2-) <=> UDP-N-acetyl-alpha-D-muramoyl-L-alanyl-gamma-D-glutamyl-L-lysyl-D-alanyl-D-alanine + ditrans,octacis-undecaprenyl phosphate in the intracellular. UDPMurAc(oyl-L-Ala-D-gamma-Glu-L-Lys-D-Ala-D-Ala):undecaprenyl-phosphate phospho-N-acetylmuramoyl-pentapeptide-transferase (EC 2.7.8.13), encoded by RSPPHO_02663. KEGG R05629.
- UDP-N-acetylmuramoyl-L-alanyl-D-glutamyl-6-carboxy-L-lysyl-D-alanyl-D-alanine + ditrans,octacis-undecaprenyl phosphate <=> N-acetylmuramoyl-L-alanyl-D-glutamyl-meso-2,6-diaminopimelyl-D-alanyl-D-alanine-diphosphoundecaprenol + UMP(2-) in the intracellular. UDP-N-acetylmuramoyl-L-alanyl-gamma-D-glutamyl-meso-2,6-diaminopimeloyl-D-alanyl-D-alanine:undecaprenyl-phosphate phospho-N-acetylmuramoyl-pentapeptide-transferase (EC 2.7.8.13), encoded by RSPPHO_02663. KEGG R05630.
- H(+) + N-acetylmuramoyl-L-alanyl-D-glutamyl-meso-2,6-diaminopimelyl-D-alanyl-D-alanine-diphosphoundecaprenyl-N-acetylglucosamine + UDP <=> N-acetylmuramoyl-L-alanyl-D-glutamyl-meso-2,6-diaminopimelyl-D-alanyl-D-alanine-diphosphoundecaprenol + UDP-N-acetyl-alpha-D-glucosamine(2-) in the intracellular. UDP-N-acetyl-D-glucosamine:undecaprenyl-diphospho-N-acetylmuramoyl-L-alanyl-gamma-D-glutamyl-meso-2,6-diaminopimeloyl-D-alanyl-D-alanine 4-beta-N-acetylglucosaminlytransferase (EC 2.4.1.227), encoded by RSPPHO_02660. KEGG R05032, R06174.
- UDP-N-acetyl-alpha-D-glucosamine(2-) + phosphoenolpyruvate <=> UDP-N-acetyl-3-O-(1-carboxylatovinyl)-alpha-D-glucosamine + phosphate in the intracellular. Phosphoenolpyruvate:UDP-N-acetyl-D-glucosamine 1-carboxyvinyl-transferase (EC 2.5.1.7), encoded by RSPPHO_00838. KEGG R00660.
- H(+) + undecaprenyldiphosphonato-N-acetyl-(N-acetylglucosaminyl)muramoyl-L-alanyl-gamma-D-glutamyl-L-lysyl-D-alanyl-D-alanine + UDP <=> undecaprenyldiphosphonato-N-acetylmuramoyl-L-alanyl-D-gamma-glutamyl-L-lysyl-D-alanyl-D-alanine + UDP-N-acetyl-alpha-D-glucosamine(2-) in the intracellular. UDP-N-acetyl-D-glucosamine:N-acetyl-alpha-D-muramyl(oyl-L-Ala-gamma-D-Glu-L-Lys-D-Ala-D-Ala)-diphosphoundecaprenol 4-beta-N-acetylglucosaminlytransferase (EC 2.4.1.227), encoded by RSPPHO_02660. KEGG R05662, R06173.